One subsystem of KBase model GCF_000220645.1, a genome-scale metabolic model of Methanococcus maripaludis X1: 10 reactions and 6 genes.
The model file names no subsystems; reactions are grouped by the subsystem or pathway that their identifiers have in BiGG, VMH, KEGG or MetaCyc, so a group may be only a fragment of its pathway.

- NAD + L-Aspartate -> NADH + 2 H+ + Iminoaspartate in the cytosol. L-aspartate:NAD+ oxidoreductase (deaminating) (EC 1.4.1.21), encoded by GYY_RS02605. KEGG R07410.
- Glycerone-phosphate + Iminoaspartate -> 2 H2O + Phosphate + Quinolinate in the cytosol. glycerone phosphate:iminosuccinate alkyltransferase (cyclizing) (EC 2.5.1.72), encoded by nadA. KEGG R04292.
- H+ + PRPP + Quinolinate -> CO2 + PPi + Nicotinate ribonucleotide in the cytosol. Nicotinate-nucleotide:pyrophosphate phosphoribosyltransferase (carboxylating) (EC 2.4.2.19), encoded by nadC. KEGG R03348.
- AMP + 2 H+ + Nicotinate ribonucleotide -> H2O + Deamido-NAD in the cytosol. Deamino-NAD+ nucleotidohydrolase (EC 3.6.1.22, 3.6.1.9), no gene assigned. KEGG R03004.
- ATP + NH3 + Deamido-NAD -> NAD + PPi + AMP + 2 H+ in the cytosol. deamido-NAD+:ammonia ligase (AMP-forming) (EC 6.3.1.5, 6.3.5.1), encoded by GYY_RS07430. KEGG R00189.
- ATP + Nicotinamide ribonucleotide <-> NAD + PPi in the cytosol. ATP:nicotinamide-nucleotide adenylyltransferase (EC 2.7.7.1, 2.7.7.18), encoded by GYY_RS08590. KEGG R00137.
- NADP + L-Aspartate -> NADPH + 2 H+ + Iminoaspartate in the cytosol. L-aspartate:NADP+ oxidoreductase (deaminating) (EC 1.4.1.21), encoded by GYY_RS02605. KEGG R07407.
- ATP + NAD <-> NADP + ADP + H+ in the cytosol. ATP:NAD+ 2'-phosphotransferase (EC 2.7.1.23), encoded by GYY_RS08120. KEGG R00104.
- NH3 + Niacin -> H2O + Nicotinamide in the cytosol. Nicotinamide amidohydrolase (EC 3.5.1.19, 3.5.1.4), no gene assigned. KEGG R01268.
- H+ + Nicotinamide + ADPribose -> H2O + NAD in the cytosol. NAD+ glycohydrolase (EC 3.2.2.5, 3.2.2.6), no gene assigned. KEGG R00102.

Genes: nadA, GYY_RS02605, nadC, GYY_RS08590, GYY_RS08120, GYY_RS07430

Subsystem: Nicotinate and nicotinamide metabolism